Ribosome - Mannheimia haemolytica D171
KEGG pathway mham03010
Organism: Mannheimia haemolytica D171 (Prokaryotes > Bacteria > other Gammaproteobacteria > Mannheimia)
Genes are placed on KEGG's reference pathway by orthology. The organism may not use every step.
Class: Genetic Information Processing > Translation

Genes:
  J450_03190: 16S ribosomal RNA [K01977]
  J450_05950: 16S ribosomal RNA [K01977]
  J450_06465: 16S ribosomal RNA [K01977]
  J450_06730: 16S ribosomal RNA [K01977]
  J450_06895: 16S ribosomal RNA [K01977]
  J450_09300: 16S ribosomal RNA [K01977]
  J450_03180: 23S ribosomal RNA [K01980]
  J450_05935: 23S ribosomal RNA [K01980]
  J450_06455: 23S ribosomal RNA [K01980]
  J450_06720: 23S ribosomal RNA [K01980]
  J450_06880: 23S ribosomal RNA [K01980]
  J450_09315: 23S ribosomal RNA [K01980]
  J450_03175: 5S ribosomal RNA [K01985]
  J450_05930: 5S ribosomal RNA [K01985]
  J450_06445: 5S ribosomal RNA [K01985]
  J450_06450: 5S ribosomal RNA [K01985]
  J450_06710: 5S ribosomal RNA [K01985]
  J450_06715: 5S ribosomal RNA [K01985]
  J450_06875: 5S ribosomal RNA [K01985]
  J450_09320: 5S ribosomal RNA [K01985]
  rpsA (J450_01225): 30S ribosomal protein S1 [K02945]
  J450_02170: 30S ribosomal protein S2 [K02967]
  J450_06360: 30S ribosomal protein S3 [K02982]
  J450_08040: 30S ribosomal protein S4 [K02986]
  J450_08005: 30S ribosomal protein S5 [K02988]
  rpsF (J450_10005): 30S ribosomal protein S6 [K02990]
  J450_05425: 30S ribosomal protein S7 [K02992]
  J450_07990: 30S ribosomal protein S8 [K02994]
  J450_01290: 30S ribosomal protein S9 [K02996]
  rpsJ (J450_06395): 30S ribosomal protein S10 [K02946]
  J450_08035: 30S ribosomal protein S11 [K02948]
  J450_05430: 30S ribosomal protein S12 [K02950]
  J450_08030: 30S ribosomal protein S13 [K02952]
  rpsN (J450_07985): 30S ribosomal protein S14 [K02954]
  J450_02850: 30S ribosomal protein S15 [K02956]
  rpsP (J450_08185): 30S ribosomal protein S16 [K02959]
  J450_06345: 30S ribosomal protein S17 [K02961]
  rpsR (J450_10015): 30S ribosomal protein S18 [K02963]
  rpsS (J450_06370): 30S ribosomal protein S19 [K02965]
  rpsT (J450_06525): 30S ribosomal protein S20 [K02968]
  rpsU (J450_08970): 30S ribosomal protein S21 [K02970]
  J450_06160: 50S ribosomal protein L1 [K02863]
  J450_06375: 50S ribosomal protein L2 [K02886]
  rplD (J450_06385): 50S ribosomal protein L4 [K02926]
  J450_07980: 50S ribosomal protein L5 [K02931]
  J450_07995: 50S ribosomal protein L6 [K02933]
  rplI (J450_10020): 50S ribosomal protein L9 [K02939]
  rplJ (J450_06110): 50S ribosomal protein L10 [K02864]
  J450_06165: 50S ribosomal protein L11 [K02867]
  J450_06105: 50S ribosomal protein L7/L12 [K02935]
  J450_01295: 50S ribosomal protein L13 [K02871]
  J450_07970: 50S ribosomal protein L14 [K02874]
  J450_08015: 50S ribosomal protein L15 [K02876]
  J450_06355: 50S ribosomal protein L16 [K02878]
  rplQ (J450_08050): 50S ribosomal protein L17 [K02879]
  J450_08000: 50S ribosomal protein L18 [K02881]
  J450_08200: 50S ribosomal protein L19 [K02884]
  rplT (J450_10865): 50S ribosomal protein L20 [K02887]
  rplU (J450_05075): 50S ribosomal protein L21 [K02888]
  J450_06365: 50S ribosomal protein L22 [K02890]
  J450_06380: 50S ribosomal protein L23 [K02892]
  rplX (J450_07975): 50S ribosomal protein L24 [K02895]
  J450_01935: 50S ribosomal protein L25 [K02897]
  rpmA (J450_05080): 50S ribosomal protein L27 [K02899]
  rpmB (J450_08470): 50S ribosomal protein L28 [K02902]
  J450_06350: 50S ribosomal protein L29 [K02904]
  rpmD (J450_08010): 50S ribosomal protein L30 [K02907]
  rpmE2 (J450_05585): 50S ribosomal protein L31 [K02909]
  rpmE (J450_11065): 50S ribosomal protein L31 [K02909]
  rpmF (J450_08740): 50S ribosomal protein L32 [K02911]
  rpmG (J450_08475): 50S ribosomal protein L33 [K02913]
  rpmH (J450_08905): 50S ribosomal protein L34 [K02914]
  J450_10870: 50S ribosomal protein L35 [K02916]
  J450_05590: 50S ribosomal protein L36 [K02919]
  J450_08025: 50S ribosomal protein L36 [K02919]
